One subsystem of BiGGr 562_48216, a genome-scale metabolic model of Escherichia coli (genome 562.48216): 29 reactions and 10 genes.
The model file names no subsystems; reactions are grouped by the subsystem or pathway that their identifiers have in BiGG, VMH, KEGG or MetaCyc, so a group may be only a fragment of its pathway.

reaction | equation | compartment | EC | gene rule | PMID
3-cis-2-trans-enoyl-CoA isomerase | oleoyl-CoA(4-) ⇌ trans-2-octadecenoyl-CoA(4-) | cytosol | 5.3.3.8 | DMHIMHME_04639 | -
3-hydroxyacyl-CoA dehydratase (3-hydroxyoctadecanoyl-CoA) | (3S)-3-hydroxyoctadecanoyl-CoA(4-) ⇌ water + trans-2-octadecenoyl-CoA(4-) | cytosol | 4.2.1.134, 4.2.1.17 | DMHIMHME_01435 or DMHIMHME_04639 | -
3-cis-2-trans-enoyl-CoA isomerase | (9Z)-myristoleoyl-CoA(4-) ⇌ trans-tetradec-2-enoyl-CoA(4-) | cytosol | 5.3.3.8 | DMHIMHME_04639 | -
3-hydroxyacyl-CoA dehydratase (3-hydroxytetradecanoyl-CoA) | (S)-3-hydroxytetradecanoyl-CoA(4-) ⇌ water + trans-tetradec-2-enoyl-CoA(4-) | cytosol | 4.2.1.17, 4.2.1.74 | DMHIMHME_01435 or DMHIMHME_04639 | -
3-cis-2-trans-enoyl-CoA isomerase | palmitoleoyl-CoA(4-) ⇌ (E)-hexadec-2-enoyl-CoA(4-) | cytosol | 5.3.3.8 | DMHIMHME_04639 | -
3-hydroxyacyl-CoA dehydratase (3-hydroxyhexadecanoyl-CoA) | (S)-3-hydroxypalmitoyl-CoA(4-) ⇌ water + (E)-hexadec-2-enoyl-CoA(4-) | cytosol | 4.2.1.17, 4.2.1.74 | DMHIMHME_01435 or DMHIMHME_04639 | -
3-hydroxyacyl-CoA dehydratase (3-hydroxydecanoyl-CoA) | (S)-3-hydroxydecanoyl-CoA(4-) ⇌ trans-dec-2-enoyl-CoA(4-) + water | cytosol | 4.2.1.17, 4.2.1.74 | DMHIMHME_01435 or DMHIMHME_04639 | -
acetyl-CoA carboxylase | acetyl-CoA(4-) + ATP(4-) + hydrogencarbonate → ADP(3-) + hydron + malonyl-CoA(5-) + hydrogenphosphate | cytosol | 6.4.1.2 | DMHIMHME_01459 and DMHIMHME_00470 and DMHIMHME_00469 and DMHIMHME_03786 | -
3-hydroxyacyl-CoA dehydrogenase (3-oxotetradecanoyl-CoA) | 3-oxotetradecanoyl-CoA(4-) + hydron + NADH(2-) ⇌ (S)-3-hydroxytetradecanoyl-CoA(4-) + NAD(1-) | cytosol | 1.1.1.211, 1.1.1.35 | DMHIMHME_04639 or DMHIMHME_01435 | -
3-hydroxyacyl-CoA dehydrogenase (3-oxodecanoyl-CoA) | 3-oxodecanoyl-CoA(4-) + hydron + NADH(2-) ⇌ (S)-3-hydroxydecanoyl-CoA(4-) + NAD(1-) | cytosol | 1.1.1.211, 1.1.1.35 | DMHIMHME_04639 or DMHIMHME_01435 | -
3-hydroxyacyl-CoA dehydrogenase (3-oxododecanoyl-CoA) | 3-oxolauroyl-CoA(4-) + hydron + NADH(2-) ⇌ (S)-3-hydroxylauroyl-CoA(4-) + NAD(1-) | cytosol | 1.1.1.211, 1.1.1.35 | DMHIMHME_04639 or DMHIMHME_01435 | -
3-hydroxyacyl-CoA dehydratase (3-hydroxydodecanoyl-CoA) | (S)-3-hydroxylauroyl-CoA(4-) ⇌ trans-dodec-2-enoyl-CoA(4-) + water | cytosol | 4.2.1.17, 4.2.1.74 | DMHIMHME_01435 or DMHIMHME_04639 | -
3-hydroxyacyl-CoA dehydrogenase (3-oxohexadecanoyl-CoA) | 3-oxopalmitoyl-CoA(4-) + hydron + NADH(2-) ⇌ (S)-3-hydroxypalmitoyl-CoA(4-) + NAD(1-) | cytosol | 1.1.1.211, 1.1.1.35 | DMHIMHME_01435 or DMHIMHME_04639 | -
3-hydroxyacyl-CoA dehydrogenase (acetoacetyl-CoA) | acetoacetyl-CoA(4-) + hydron + NADH(2-) ⇌ (S)-3-hydroxybutanoyl-CoA(4-) + NAD(1-) | cytosol | 1.1.1.35 | DMHIMHME_04639 or DMHIMHME_01435 | -
3-hydroxyacyl-CoA dehydratase (3-hydroxybutanoyl-CoA) | (S)-3-hydroxybutanoyl-CoA(4-) ⇌ crotonoyl-CoA(4-) + water | cytosol | 4.2.1.150, 4.2.1.17, 4.2.1.55 | DMHIMHME_01435 or DMHIMHME_04639 | -
3-hydroxyacyl-CoA dehydrogenase (3-oxohexanoyl-CoA) | 3-oxohexanoyl-CoA(4-) + hydron + NADH(2-) ⇌ (S)-3-hydroxyhexanoyl-CoA(4-) + NAD(1-) | cytosol | 1.1.1.211, 1.1.1.35 | DMHIMHME_04639 or DMHIMHME_01435 | -
3-hydroxyacyl-CoA dehydratase (3-hydroxyhexanoyl-CoA) | (S)-3-hydroxyhexanoyl-CoA(4-) ⇌ water + trans-hex-2-enoyl-CoA(4-) | cytosol | 4.2.1.17, 4.2.1.74 | DMHIMHME_01435 or DMHIMHME_04639 | -
3-hydroxyacyl-CoA dehydrogenase (3-oxooctanoyl-CoA) | 3-oxooctanoyl-CoA(4-) + hydron + NADH(2-) ⇌ (S)-3-hydroxyoctanoyl-CoA(4-) + NAD(1-) | cytosol | 1.1.1.211, 1.1.1.35 | DMHIMHME_04639 or DMHIMHME_01435 | -
3-hydroxyacyl-CoA dehydratase (3-hydroxyoctanoyl-CoA) | (S)-3-hydroxyoctanoyl-CoA(4-) ⇌ water + trans-oct-2-enoyl-CoA(4-) | cytosol | 4.2.1.17, 4.2.1.74 | DMHIMHME_01435 or DMHIMHME_04639 | -
3-hydroxyacyl-CoA dehydrogenase (3-oxooctadecanoyl-CoA), peroxisomal | 3-oxooctadecanoyl-CoA(4-) + hydron + NADH(2-) ⇌ (3S)-3-hydroxyoctadecanoyl-CoA(4-) + NAD(1-) | cytosol | 1.1.1.35 | DMHIMHME_04639 or DMHIMHME_01435 | -
acetyl-CoA C-acyltransferase (tetradecanoyl-CoA) (r) | acetyl-CoA(4-) + myristoyl-CoA(4-) ⇌ 3-oxopalmitoyl-CoA(4-) + coenzyme A(4-) | cytosol | - | DMHIMHME_01434 or DMHIMHME_04640 | -
acetyl-CoA C-acyltransferase (butanoyl-CoA) (r) | acetyl-CoA(4-) + butyryl-CoA(4-) ⇌ 3-oxohexanoyl-CoA(4-) + coenzyme A(4-) | cytosol | 2.3.1.16, 2.3.1.9 | DMHIMHME_01434 or DMHIMHME_04640 | -
acetyl-CoA C-acyltransferase (hexanoyl-CoA) (r) | acetyl-CoA(4-) + hexanoyl-CoA(4-) ⇌ 3-oxooctanoyl-CoA(4-) + coenzyme A(4-) | cytosol | 2.3.1.9 | DMHIMHME_01434 or DMHIMHME_04640 | -
acetyl-CoA C-acyltransferase (octanoyl-CoA) (r) | acetyl-CoA(4-) + octanoyl-CoA(4-) ⇌ 3-oxodecanoyl-CoA(4-) + coenzyme A(4-) | cytosol | 2.3.1.16, 2.3.1.9 | DMHIMHME_01434 or DMHIMHME_04640 | -
acetyl-CoA C-acyltransferase (decanoyl-CoA) (r) | acetyl-CoA(4-) + decanoyl-CoA(4-) ⇌ 3-oxolauroyl-CoA(4-) + coenzyme A(4-) | cytosol | 2.3.1.9 | DMHIMHME_04640 or DMHIMHME_01434 | -
acetyl-CoA C-acyltransferase (dodecanoyl-CoA) (r) | acetyl-CoA(4-) + lauroyl-CoA(4-) ⇌ 3-oxotetradecanoyl-CoA(4-) + coenzyme A(4-) | cytosol | - | DMHIMHME_01434 or DMHIMHME_04640 | -
acetyl-CoA C-acetyltransferase | 2 acetyl-CoA(4-) ⇌ acetoacetyl-CoA(4-) + coenzyme A(4-) | cytosol | 2.3.1.9 | DMHIMHME_01547 or DMHIMHME_01434 or DMHIMHME_04640 | -
acetyl-CoA acyltransferase (hexadecanoyl-CoA), (r) | 3-oxooctadecanoyl-CoA(4-) + coenzyme A(4-) ⇌ acetyl-CoA(4-) + palmitoyl-CoA(4-) | cytosol | - | DMHIMHME_01434 or DMHIMHME_04640 | -
acetyl-CoA:oxalate CoA-transferase | acetyl-CoA(4-) + oxalate(2-) ⇌ acetate + oxalyl-CoA(5-) | cytosol | - | DMHIMHME_01410 | -

Subsystem: Membrane Lipid Metabolism